AGORA2 Campylobacter coli LMG 23336: Aminosugar metabolism
Organism: Campylobacter coli LMG 23336
10 reactions and 15 genes.

1. N-Acetylneuraminate 9-Phosphate Pyruvate-Lyase (Pyruvate-Phosphorylating), EC 2.5.1.57
   N-acetyl-D-mannosamine 6-phosphate(2-) + H2O + Phosphoenolpyruvate -> N-Acetylneuraminate 9-phosphate + phosphate  (cytosol)
   Genes: metK
   MetaNetX MNXR95288

2. UDPglucosamine 4-epimerase
   UDP-glucosamine <-> UDP-galactosamine  (cytosol)
   Genes: WP_002777216.1 or CCO76_RS02780 or CCO76_RS00650

3. Glutamine-Fructose-6-Phosphate Transaminase, EC 2.6.1.16
   D-Fructose 6-phosphate + L-glutamine -> D-Glucosamine 6-phosphate + L-glutamate  (cytosol)
   Genes: 887303.3.260.peg
   MetaNetX MNXR100107

4. UDP-N-Acetylglucosamine Diphosphorylase, EC 2.7.7.23
   N-Acetyl-D-glucosamine 1-phosphate + H+ + UTP -> Diphosphate + UDP-N-acetyl-alpha-D-glucosamine(2-)  (cytosol)
   Genes: 887303.3.1326_5_4.peg
   MetaNetX MNXR105033

5. UDP-N-acetylglucosamine 2-epimerase, EC 5.1.3.14
   UDP-N-acetyl-alpha-D-glucosamine(2-) <-> UDP-N-acetyl-D-mannosamine  (cytosol)
   Genes: CCO76_RS00435 or CCO76_RS00350 or WP_002830607.1 or WP_002830542.1
   MetaNetX MNXR55976

6. UDP-N-acetyl-D-glucosamine 2-epimerase (Hydrolysis), EC 3.2.1.183, 5.1.3.14, 5.1.3.7
   H2O + UDP-N-acetyl-alpha-D-glucosamine(2-) <-> N-acetyl-D-mannosamine + H+ + UDP  (cytosol)
   Genes: WP_002830607.1 or WP_002830542.1 or CCO76_RS00350 or CCO76_RS00435
   KEGG R00414; MetaNetX MNXR105025

7. N-acetylneuraminate synthase, EC 2.5.1.56, 4.1.3.19
   N-acetyl-D-mannosamine + H2O + Phosphoenolpyruvate -> N-acetylneuraminate + phosphate  (cytosol)
   Genes: WP_002830893.1 or metK
   MetaNetX MNXR26433

8. UDP-N-Acetylglucosamine 4-Epimerase, EC 5.1.3.7
   UDP-N-acetyl-alpha-D-glucosamine(2-) <-> UDP-N-acetyl-D-galactosamine(2-)  (cytosol)
   Genes: CCO76_RS00650 or WP_002777216.1 or CCO76_RS02780
   MetaNetX MNXR55978

9. UDP-N-acetylglucosamine acyltransferase, EC 2.3.1.129
   (R)-3-Hydroxytetradecanoyl-[acyl-carrier protein] + UDP-N-acetyl-alpha-D-glucosamine(2-) <-> acyl carrier protein + UDP-3-O-(3-hydroxytetradecanoyl)-N-acetylglucosamine  (cytosol)
   Genes: CCO76_RS01885 or lpxA
   MetaNetX MNXR38095

10. UDP-N-acetylglucosamine 1-carboxyvinyltransferase (EC 2.5.1.7)
   Phosphoenolpyruvate + UDP-N-acetyl-alpha-D-glucosamine(2-) <-> phosphate + UDP-N-acetyl-3-O-(1-carboxyvinyl)-D-glucosamine  (cytosol)
   Genes: CCO76_RS06290 or murA
   MetaNetX MNXR55980